2015_07_31_model (marichards/methanococcus): Protein Acetylation and Deacetylation in Bacteria
Organism: an organism or community that the file does not name
3 reactions and 1 gene.

- CoA + Propionyladenylate -> AMP + Propionyl-CoA in the cytosol. Propinol adenylate:CoA ligase (AMP-forming) (EC 6.2.1.1, 6.2.1.17), encoded by mmp0148.
- CoA + ATP + Propionate <-> Phosphate + ADP + Propionyl-CoA in the cytosol. Propanoate:CoA ligase (ADP-forming) (EC 6.2.1.13), encoded by mmp0148.
- PPi + Propionyladenylate -> H + ATP + Propionate in the cytosol. Propanoate:CoA ligase (AMP-forming) (EC 6.2.1.1, 6.2.1.17), encoded by mmp0148.